Path2Models BMID000000142454: Xylene degradation
Organism: Escherichia coli O44:H18 (strain 042 / EAEC)
6 reactions and 13 genes.
The model assigns no subsystems; reactions are grouped by the KEGG pathway of their KEGG reaction, so a group may be only a fragment of its pathway. Arrows are two-way because the pipeline did not curate directions.

- H2O + 2-Hydroxy-2,4-pentadienoate <-> 4-hydroxy-2-oxopentanoate in the intracellular. R02601 (EC 4.2.1.-, 4.2.1.80), encoded by EC042_0387 or MetaCyc_GCV7_394_MONOMER.
- pyruvate + acetaldehyde <-> 4-hydroxy-2-oxopentanoate in the intracellular. 4-hydroxy-2-oxopentanoate pyruvate-lyase (acetaldehyde-forming) (EC 4.1.3.39), encoded by EC042_0389 or MetaCyc_GCV7_396_MONOMER.
- H(+) + NADH(2-) + acetyl-CoA(4-) <-> CoA + acetaldehyde + NAD(+) in the intracellular. acetaldehyde:NAD+ oxidoreductase (CoA-acetylating) (EC 1.2.1.10), encoded by EC042_0388 or EC042_1294 or EC042_2654 or MetaCyc_GCV7_1668_MONOMER or MetaCyc_GCV7_3940_MONOMER or MetaCyc_GCV7_395_MONOMER or MetaCyc_GCV7_1303_MONOMER.
- H(+) + NADH(2-) + dioxygen + p-cumate <-> cis-5,6-dihydroxy-4-isopropylcyclohexa-1,3-dienecarboxylate + NAD(+) in the intracellular. R05247 (EC 1.13.11.-, 1.14.12.-), encoded by EC042_2744 or EC042_2746.
- 2-Hydroxy-cis-hex-2,4-dienoate + H2O <-> 4-hydroxy-2-oxohexanoate in the intracellular. R05297 (EC 4.2.1.132, 4.2.1.80), encoded by EC042_0387.
- pyruvate + propanal <-> 4-hydroxy-2-oxohexanoate in the intracellular. R05298 (EC 4.1.3.-, 4.1.3.39), encoded by EC042_0389.

Genes: EC042_0389, MetaCyc_GCV7_396_MONOMER, EC042_0387, MetaCyc_GCV7_394_MONOMER, EC042_0388, EC042_1294, EC042_2654, MetaCyc_GCV7_1668_MONOMER, MetaCyc_GCV7_3940_MONOMER, MetaCyc_GCV7_395_MONOMER, MetaCyc_GCV7_1303_MONOMER, EC042_2744, EC042_2746